Sesquiterpenoid and triterpenoid biosynthesis - Haloarcula marismortui ATCC 43049
KEGG pathway hma00909
Organism: Haloarcula marismortui ATCC 43049 (Prokaryotes > Archaea > Methanobacteriota > Haloarcula)
Genes are placed on KEGG's reference pathway by orthology. The organism may not use every step.
Class: Metabolism > Metabolism of terpenoids and polyketides

Reactions
  trans,trans-Farnesyl diphosphate => Presqualene diphosphate. 2 trans,trans-Farnesyl diphosphate <=> Diphosphate + Presqualene diphosphate (R00702, EC 2.5.1.21). Catalysed by farnesyl-diphosphate farnesyltransferase: fdfT (rrnAC1477).
  Presqualene diphosphate => Squalene. Presqualene diphosphate + NADPH + H+ <=> Diphosphate + Squalene + NADP+ (R02872, EC 2.5.1.21). Catalysed by farnesyl-diphosphate farnesyltransferase: fdfT.
